# Cardiolipin Biosynthesis CL(14:0/16:0/20:0/20:4(8Z,11Z,14Z,17Z)) (SMP0096596, PW097619)

Organism: Drosophila melanogaster
Category: Metabolite Pathway / Metabolic

## Description
Cardiolipin (CL) is an important component of the inner mitochondrial membrane where it constitutes about 20% of the total lipid composition. It is essential for the optimal function of numerous enzymes that are involved in mitochondrial energy metabolism (Wikipedia). Cardiolipin biosynthesis occurs mainly in the mitochondria, but there also exists an alternative synthesis route for CDP-diacylglycerol that takes place in the endoplasmic reticulum. This second route may supplement this pathway. All membrane-localized enzymes are coloured dark green in the image. First, dihydroxyacetone phosphate (or glycerone phosphate) from glycolysis is used by the cytosolic enzyme glycerol-3-phosphate dehydrogenase [NAD(+)] to synthesize sn-glycerol 3-phosphate. Second, the mitochondrial outer membrane enzyme glycerol-3-phosphate acyltransferase esterifies an acyl-group to the sn-1 position of sn-glycerol 3-phosphate to form 1-acyl-sn-glycerol 3-phosphate (lysophosphatidic acid or LPA). Third, the enzyme 1-acyl-sn-glycerol-3-phosphate acyltransferase converts LPA into phosphatidic acid (PA or 1,2-diacyl-sn-glycerol 3-phosphate) by esterifying an acyl-group to the sn-2 position of the glycerol backbone. PA is then transferred to the inner mitochondrial membrane to continue cardiolipin synthesis. Fourth, magnesium-dependent phosphatidate cytidylyltransferase catalyzes the conversion of PA into CDP-diacylglycerol. Fifth, CDP-diacylglycerol--glycerol-3-phosphate 3-phosphatidyltransferase synthesizes phosphatidylglycerophosphate (PGP). Sixth, phosphatidylglycerophosphatase and protein-tyrosine phosphatase dephosphorylates PGP to form phosphatidylglycerol (PG). Last, cardiolipin synthase catalyzes the synthesis of cardiolipin by transferring a phosphatidyl group from a second CDP-diacylglycerol to PG. It requires a divalent metal cation cofactor.

## Reactions and transport
1. NADH + Dihydroxyacetone phosphate + Hydrogen Ion => NAD + Glycerol 3-phosphate; enzyme: Glycerol-3-phosphate dehydrogenase [NAD(+)], cytoplasmic (Gpdh)
2. Tetradecanoyl-CoA + Glycerol 3-phosphate => Coenzyme A + LPA(14:0/0:0); enzyme: BcDNA.GH07066 (mino)
3. Palmityl-CoA + LPA(14:0/0:0) => Coenzyme A + PA(14:0/16:0); enzyme: 1-acyl-sn-glycerol-3-phosphate acyltransferase (Agpat1)
4. Transport: PA(14:0/16:0) [Mitochondrial Outer Membrane] => PA(14:0/16:0) [Mitochondrial Inner Membrane]
5. Cytidine triphosphate + PA(14:0/16:0) => CDP-DG(14:0/16:0) + Pyrophosphate; enzyme: Phosphatidate cytidylyltransferase (CdsA-RA); EC 2.7.7.41
6. CDP-DG(14:0/16:0) + Glycerol 3-phosphate => PGP(14:0/16:0) + Cytidine monophosphate; enzyme: CDP-diacylglycerol--glycerol-3-phosphate 3-phosphatidyltransferase (PL D); EC 2.7.8.5
7. PGP(14:0/16:0) + Water => PG(14:0/16:0) + Phosphate; enzyme: Phosphatidylglycerophosphatase and protein-tyrosine phosphatase 1 (PTPMT1)
8. CDP-DG(20:0/20:4(8Z,11Z,14Z,17Z)) + PG(14:0/16:0) => Cytidine monophosphate + CL(14:0/16:0/20:0/20:4(8Z,11Z,14Z,17Z)); enzyme: Probable cardiolipin synthase (CMP-forming) (CLS)

## Linked pathways
Glycolysis via Dihydroxyacetone phosphate

## Proteins
Phosphatidate cytidylyltransferase (CdsA-RA, B6IDT4); BcDNA.GH07066 (mino, Q9Y137); 1-acyl-sn-glycerol-3-phosphate acyltransferase (Agpat1, Q9VYJ4); Glycerol-3-phosphate dehydrogenase [NAD(+)], cytoplasmic (Gpdh, Q9VML0); CDP-diacylglycerol--glycerol-3-phosphate 3-phosphatidyltransferase (PL D, Q9VE36); Phosphatidylglycerophosphatase and protein-tyrosine phosphatase 1 (PTPMT1, Q9VCI6); Probable cardiolipin synthase (CMP-forming) (CLS, Q9VBN4)

## Metabolites
CDP-DG(14:0/16:0); CDP-DG(20:0/20:4(8Z,11Z,14Z,17Z)); CL(14:0/16:0/20:0/20:4(8Z,11Z,14Z,17Z)); Coenzyme A; Cytidine monophosphate; Cytidine triphosphate; Dihydroxyacetone phosphate; Glycerol 3-phosphate; Hydrogen Ion; LPA(14:0/0:0); NAD; NADH; PA(14:0/16:0); PG(14:0/16:0); PGP(14:0/16:0); Palmityl-CoA; Phosphate; Pyrophosphate; Tetradecanoyl-CoA; Water

## References
PMID 21676256, PMID 22409430, PMID 21985965, PMID 10731132, PMID 12537568, PMID 12537572